SRR9222363.asm1 (Gibbons-Lab/2021_microbiome_course_data): Galactose metabolism
Organism: an organism or community that the file does not name
6 reactions and 3 genes.
The model file names no subsystems; reactions are grouped by the subsystem or pathway that their identifiers have in BiGG, VMH, KEGG or MetaCyc, so a group may be only a fragment of its pathway.

- D-Galactose 6-phosphate ⇌ D-Tagatose 6-phosphate in the cytosol. Galactose-6-phosphate isomerase, no gene assigned. MetaNetX MNXR99928.
- CTP + D-Tagatose 6-phosphate → CDP + H+ + D-Tagatose 1,6-biphosphate in the cytosol. CT6PT, encoded by k141_86_11.
- D-Tagatose 6-phosphate + UTP → H+ + D-Tagatose 1,6-biphosphate + UDP in the cytosol. UT6PT, encoded by k141_86_11.
- Beta D-Galactose → D-Galactose in the cytosol. Aldose 1-epimerase (galactose) (EC 5.1.3.3), encoded by k141_86_19. Rhea 28675, 28676; MetaNetX MNXR99987.
- Alpha-D-Galactose 1-phosphate + H+ + UTP ⇌ Diphosphate + UDPgalactose in the cytosol. Galactose 1 phosphate uridylyltransferase (EC 2.7.7.10, 2.7.7.64), no gene assigned. Rhea 14209, 14210; KEGG R00502; MetaNetX MNXR100014.
- H2O + Raffinose → D-Galactose + Sucrose in the cytosol. Raffinose galactohydrolase (EC 3.2.1.22), encoded by k141_89_154. KEGG R01103, R06070; MetaNetX MNXR103419.

Genes: k141_86_11, k141_86_19, k141_89_154